One subsystem of Path2Models BMID000000141877, a genome-scale metabolic model of Streptomyces avermitilis (strain ATCC 31267 / DSM 46492 / JCM 5070 / NCIMB 12804 / NRRL 8165 / MA-4680): 16 reactions and 12 genes.
The model assigns no subsystems; reactions are grouped by the KEGG pathway of their KEGG reaction, so a group may be only a fragment of its pathway. Arrows are two-way because the pipeline did not curate directions.

- H2O + pyridoxamine 5'-phosphate(1-) + dioxygen ⇌ NH4(+) + pyridoxal 5'-phosphate + hydrogen peroxide in the intracellular. Pyridoxamine-5'-phosphate:oxygen oxidoreductase (deaminating) (EC 1.4.3.5), encoded by SAVERM_RS19760 or pdxH or MetaCyc_GJU1_3853_MONOMER or MetaCyc_GJU1_3887_MONOMER.
- H2O + dioxygen + pyridoxaminium(1+) ⇌ NH4(+) + hydrogen peroxide + pyridoxal in the intracellular. Pyridoxamine:oxygen oxidoreductase (deaminating) (EC 1.4.3.5), encoded by SAVERM_RS19760 or pdxH.
- dioxygen + pyridoxine ⇌ hydrogen peroxide + pyridoxal in the intracellular. Pyridoxine:oxygen oxidoreductase (deaminating) (EC 1.1.3.12, 1.4.3.5), encoded by SAVERM_RS19760 or pdxH.
- H(+) + pyridoxal + NADPH ⇌ pyridoxine + NADP(+) in the intracellular. Pyridoxine:NADP+ 4-oxidoreductase (EC 1.1.1.65), encoded by SAVERM_RS19760 or pdxH.
- H(+) + pyridoxine 5'-phosphate(2-) + ADP ⇌ ATP + pyridoxine in the intracellular. ATP:pyridoxine 5'-phosphotransferase (EC 2.7.1.-, 2.7.1.35), no gene assigned.
- H(+) + pyridoxal 5'-phosphate + ADP ⇌ ATP + pyridoxal in the intracellular. ATP:pyridoxal 5'-phosphotransferase (EC 2.7.1.35), no gene assigned.
- H(+) + pyridoxal 5'-phosphate + 3 H2O + L-glutamate + phosphate ⇌ D-ribulose 5-phosphate(2-) + L-glutamine zwitterion + D-glyceraldehyde 3-phosphate in the intracellular. Pyridoxal 5-phosphate synthase (EC 4.3.3.6), encoded by pdxT or pdxS.
- dioxygen + pyridoxine 5'-phosphate(2-) ⇌ pyridoxal 5'-phosphate + hydrogen peroxide in the intracellular. Pyridoxine 5-phosphate:oxygen oxidoreductase (EC 1.4.3.5), encoded by SAVERM_RS19760 or pdxH or MetaCyc_GJU1_3853_MONOMER or MetaCyc_GJU1_3887_MONOMER.
- H(+) + pyridoxamine 5'-phosphate(1-) + ADP ⇌ ATP + pyridoxaminium(1+) in the intracellular. ATP:pyridoxal 5'-phosphotransferase (EC 2.7.1.35), no gene assigned.
- 2 H(+) + (2S)-2-amino-3-oxo-4-(phosphonatooxy)butanoate ⇌ 3-ammonio-2-oxopropyl phosphate(1-) + CO(2) in the intracellular. R07406 (EC 1.1.1.262), no gene assigned.
- H(+) + 2 H2O + pyridoxine 5'-phosphate(2-) + phosphate ⇌ 3-ammonio-2-oxopropyl phosphate(1-) + 1-deoxy-D-xylulose 5-phosphate(2-) in the intracellular. pyridoxine 5'-phosphate synthase (EC 2.6.99.2), no gene assigned.
- H2O + 4-(phosphonooxy)-L-threonine ⇌ 4-hydroxy-L-threonine + phosphate in the intracellular. O-Phospho-4-hydroxy-L-threonine phospho-lyase (adding water) (EC 4.2.3.1), encoded by thrC or SAVERM_RS16525 or thrC.
- 2-oxoglutarate + 4-(phosphonooxy)-L-threonine ⇌ (R)-3-hydroxy-2-oxo-4-(phosphonatoooxy)butanoate + L-glutamate in the intracellular. O-Phospho-4-hydroxy-L-threonine:2-oxoglutarate aminotransferase (EC 2.6.1.52), encoded by serC or MetaCyc_GJU1_3912_MONOMER.
- H(+) + NADH(2-) + (R)-3-hydroxy-2-oxo-4-(phosphonatoooxy)butanoate ⇌ 4-O-phosphonato-D-erythronate(3-) + NAD(+) in the intracellular. 4-phospho-D-erythronate:NAD+ 2-oxidoreductase (EC 1.1.1.290), encoded by MetaCyc_GJU1_2751_MONOMER.
- H2O + D-erythrose 4-phosphate(2-) + NAD(+) ⇌ 2 H(+) + NADH(2-) + 4-O-phosphonato-D-erythronate(3-) in the intracellular. D-erythrose 4-phosphate:NAD+ oxidoreductase (EC 1.2.1.72), encoded by MetaCyc_GJU1_6377_MONOMER.
- 2 H(+) + NADH(2-) + (2S)-2-amino-3-oxo-4-(phosphonatooxy)butanoate ⇌ 4-(phosphonooxy)-L-threonine + NAD(+) in the intracellular. NAD-dependent threonine 4-phosphate dehydrogenase (EC 1.1.1.262), no gene assigned.

Subsystem: Vitamin B6 metabolism